Glycolysis / Gluconeogenesis in Escherichia coli (genome 562.51573)
Subsystem of BiGGr 562_51573, a genome-scale metabolic model of Escherichia coli (genome 562.51573). It holds 18 reactions and 30 genes.
The model file names no subsystems; reactions are grouped by the subsystem or pathway that their identifiers have in BiGG, VMH, KEGG or MetaCyc, so a group may be only a fragment of its pathway.

1. Glucose-1-phosphatase, EC 3.1.3.10
   D-glucopyranose 1-phosphate(2-) + H2O → D-glucopyranose + phosphate  (cytosol)
   Genes: JMAGHBGH_02387 or JMAGHBGH_00133 or JMAGHBGH_03404

2. hexokinase (D-glucose:ATP), EC 2.7.1.1, 2.7.1.2
   ATP(4-) + D-glucopyranose → ADP(3-) + D-glucopyranose 6-phosphate(2-) + hydron  (cytosol)
   Genes: JMAGHBGH_02991

3. pyruvate kinase, EC 2.7.1.40
   ADP(3-) + hydron + phosphonatoenolpyruvate → ATP(4-) + pyruvate  (cytosol)
   Genes: JMAGHBGH_02070 or JMAGHBGH_01896

4. glucose-1-phosphate adenylyltransferase, EC 2.7.7.27
   ATP(4-) + D-glucopyranose 1-phosphate(2-) + hydron → ADP alpha-D-glucoside(2-) + diphosphate(3-)  (cytosol)
   Genes: JMAGHBGH_01063

5. phosphoenolpyruvate synthase, EC 2.7.9.2
   ATP(4-) + H2O + pyruvate → adenosine 5'-monophosphate(2-) + 2 hydron + phosphonatoenolpyruvate + phosphate  (cytosol)
   Genes: JMAGHBGH_01923

6. glyceraldehyde-3-phosphate dehydrogenase, EC 1.2.1.12, 1.2.1.59
   glyceraldehyde 3-phosphate(2-) + NAD(1-) + phosphate ⇌ 3-phosphonato-D-glyceroyl phosphate(4-) + hydron + NADH(2-)  (cytosol)
   Genes: JMAGHBGH_02000

7. phosphoglycerate kinase, EC 2.7.2.3
   3-phosphonato-D-glycerate(3-) + ATP(4-) ⇌ 3-phosphonato-D-glyceroyl phosphate(4-) + ADP(3-)  (cytosol)
   Genes: JMAGHBGH_04002

8. enolase, EC 4.2.1.11
   2-phosphonato-D-glycerate(3-) ⇌ H2O + phosphonatoenolpyruvate  (cytosol)
   Genes: JMAGHBGH_04146

9. phosphofructokinase, EC 2.7.1.11
   ATP(4-) + beta-D-fructofuranose 6-phosphate(2-) → ADP(3-) + beta-D-fructofuranose 1,6-bisphosphate(4-) + hydron  (cytosol)
   Genes: JMAGHBGH_00166 or JMAGHBGH_01943

10. fructose-bisphosphatase, EC 3.1.3.11
   beta-D-fructofuranose 1,6-bisphosphate(4-) + H2O → beta-D-fructofuranose 6-phosphate(2-) + phosphate  (cytosol)
   Genes: JMAGHBGH_00421 or JMAGHBGH_00175 or JMAGHBGH_00175 or JMAGHBGH_03404

11. glucose-6-phosphate isomerase, EC 5.3.1.9
   D-glucopyranose 6-phosphate(2-) ⇌ beta-D-fructofuranose 6-phosphate(2-)  (cytosol)
   Genes: JMAGHBGH_03505

12. fructose 6-phosphate aldolase, EC 4.1.2
   beta-D-fructofuranose 6-phosphate(2-) ⇌ dihydroxyacetone + glyceraldehyde 3-phosphate(2-)  (cytosol)
   Genes: JMAGHBGH_02891 or JMAGHBGH_00201

13. fructose-bisphosphate aldolase, EC 4.1.2.13
   beta-D-fructofuranose 1,6-bisphosphate(4-) ⇌ glycerone phosphate(2-) + glyceraldehyde 3-phosphate(2-)  (cytosol)
   Genes: JMAGHBGH_04003 or JMAGHBGH_02191

14. triose-phosphate isomerase, EC 5.3.1.1
   glycerone phosphate(2-) ⇌ glyceraldehyde 3-phosphate(2-)  (cytosol)
   Genes: JMAGHBGH_00169

15. pyruvate dehydrogenase, EC 1.2.1, 1.2.1.51, 1.2.4.1
   coenzyme A(4-) + NAD(1-) + pyruvate → acetyl-CoA(4-) + CO2 + NADH(2-)  (cytosol)
   Genes: JMAGHBGH_04664 and JMAGHBGH_04663 and JMAGHBGH_04665

16. glucose-6-phosphate phosphatase, EC 3.1.3.58, 3.1.3.9
   D-glucopyranose 6-phosphate(2-) + H2O → D-glucopyranose + phosphate  (cytosol)
   Genes: JMAGHBGH_02888 or JMAGHBGH_00682 or JMAGHBGH_02387

17. Glucose-1-phosphatase, EC 3.1.3.10
   D-glucopyranose 1-phosphate(2-) + H2O → D-glucopyranose + phosphate  (periplasm)
   Genes: JMAGHBGH_03814 or JMAGHBGH_04844

18. phosphoglycerate mutase, EC 5.4.2.1, 5.4.2.11, 5.4.2.12
   2-phosphonato-D-glycerate(3-) ⇌ 3-phosphonato-D-glycerate(3-)  (cytosol)
   Genes: JMAGHBGH_02820 or JMAGHBGH_03299